AGORA2 Salmonella enterica subsp enterica serovar Agona str SH08SF124: Methane metabolism
Organism: Salmonella enterica subsp enterica serovar Agona str SH08SF124
5 reactions and 6 genes.

- D-arabino-6-Phospho-hex-3-ulose <-> D-Fructose 6-phosphate in the cytosol. 6-phospho-3-hexuloisomerase (EC 5.3.1.27), encoded by F514_RS28390 or (WP_001149561.1 or F514_RS43020). MetaNetX MNXR85335.
- alpha,beta-Dihydroxyethyl-ThDP + formaldehyde <-> glycerone + H+ + Thiamine diphosphate in the cytosol. alpha,beta-Dihydroxyethyl-TPP:formaldehyde glycolaldehydetransferase, encoded by WP_000006778.1.
- formaldehyde + D-xylulose 5-phosphate(2-) <-> glycerone + Glyceraldehyde 3-phosphate in the cytosol. D-Xylulose-5-phosphate:formaldehyde glycolaldehydetransferase, encoded by WP_000006778.1.
- hydroxymethylglutathione + NAD+ <-> S-formylglutathionate(1-) + H+ + NADH in the cytosol. formaldehyde dehydrogenase (EC 1.1.1, 1.1.1.284), encoded by F514_RS34790. MetaNetX MNXR2062.
- S-(hydroxymethyl)glutathione(1-) + NADP+ <-> S-formylglutathionate(1-) + H+ + NADPH in the cytosol. S-(hydroxymethyl)glutathione:NADP+ oxidoreductase (EC 1.1.1.284), encoded by WP_000646110.1 or F514_RS34790. MetaNetX MNXR8605.

Genes: F514_RS28390, WP_001149561.1, F514_RS43020, WP_000006778.1, F514_RS34790, WP_000646110.1